Membrane Lipid Metabolism in an organism or community that the file does not name
Subsystem of sve_target_model_sco_complete (kaist-sbml/gem), a genome-scale metabolic model of an organism or community that the file does not name. It holds 45 reactions and 61 genes.

reaction | equation | compartment | EC | gene rule | PMID
ACACT8r: acetyl-CoA acyltransferase (hexadecanoyl-CoA) (r) | 3-Oxooctadecanoyl-CoA + CoA <-> Acetyl-CoA + Palmitoyl-CoA (n-C16:0CoA) | cytoplasm | - | SVEN_RS04315 or SVEN_RS28910 or SVEN_RS08175 or SVEN_RS25060 or SVEN_RS34080 or SVEN_RS13995 or SVEN_RS31770 or SVEN_RS10045 or SVEN_RS04315 or SVEN_RS08175 or SVEN_RS25060 or SVEN_RS34080 or SVEN_RS13995 or SVEN_RS10045 | -
ACACT1r: acetyl-CoA C-acetyltransferase | 2 Acetyl-CoA <-> CoA + Acetoacetyl-CoA | cytoplasm | 2.3.1.9 | SVEN_RS04315 or SVEN_RS28910 or SVEN_RS08175 or SVEN_RS25060 or SVEN_RS34080 or SVEN_RS13995 or SVEN_RS31770 or SVEN_RS10045 or SVEN_RS04315 or SVEN_RS28910 or SVEN_RS08175 or SVEN_RS25060 or SVEN_RS34080 or SVEN_RS13995 or SVEN_RS31770 or SVEN_RS10045 or SVEN_RS04315 or SVEN_RS28910 or SVEN_RS08175 or SVEN_RS25060 or SVEN_RS34080 or SVEN_RS13995 or SVEN_RS31770 or SVEN_RS10045 | -
HACD1: 3-hydroxyacyl-CoA dehydrogenase (acetoacetyl-CoA) | H+ + Acetoacetyl-CoA + NADH <-> (S)-3-Hydroxybutanoyl-CoA + NAD+ | cytoplasm | 1.1.1.35 | SVEN_RS05795 or SVEN_RS24990 or SVEN_RS17830 or SVEN_RS31270 or SVEN_RS28905 or SVEN_RS31775 | -
ACACT2r: acetyl-CoA C-acyltransferase (butanoyl-CoA) (r) | Acetyl-CoA + Butanoyl-CoA <-> 3-Oxohexanoyl-CoA + CoA | cytoplasm | 2.3.1.16, 2.3.1.9 | SVEN_RS04315 or SVEN_RS28910 or SVEN_RS08175 or SVEN_RS25060 or SVEN_RS34080 or SVEN_RS13995 or SVEN_RS31770 or SVEN_RS10045 or SVEN_RS04315 or SVEN_RS08175 or SVEN_RS25060 or SVEN_RS34080 or SVEN_RS13995 or SVEN_RS10045 | -
HACD2: 3-hydroxyacyl-CoA dehydrogenase (3-oxohexanoyl-CoA) | NADH + 3-Oxohexanoyl-CoA + H+ <-> NAD+ + (S)-3-Hydroxyhexanoyl-CoA | cytoplasm | 1.1.1.211, 1.1.1.35 | SVEN_RS05795 or SVEN_RS24990 or SVEN_RS17830 or SVEN_RS31270 or SVEN_RS28905 or SVEN_RS31775 | -
ECOAH2: 3-hydroxyacyl-CoA dehydratase (3-hydroxyhexanoyl-CoA) | (S)-3-Hydroxyhexanoyl-CoA <-> H2O + trans-Hex-2-enoyl-CoA | cytoplasm | 4.2.1.17, 4.2.1.74 | SVEN_RS05795 or SVEN_RS24990 or SVEN_RS17830 or SVEN_RS31270 or SVEN_RS28905 or SVEN_RS31775 | -
ACOAD2f: acyl-CoA dehydrogenase (hexanoyl-CoA) | FAD + Hexanoyl-CoA (n-C6:0CoA) <-> trans-Hex-2-enoyl-CoA + FADH2 | cytoplasm | 1.3.99.3 | SVEN_RS06385 or SVEN_RS06325 or SVEN_RS00810 or SVEN_RS12640 or SVEN_RS33535 or SVEN_RS35775 or SVEN_RS01600 or SVEN_RS06385 or SVEN_RS26530 or SVEN_RS18555 or SVEN_RS12600 or SVEN_RS29565 or SVEN_RS03955 or SVEN_RS31240 or SVEN_RS29605 or SVEN_RS28810 or SVEN_RS20805 or SVEN_RS12640 or SVEN_RS01505 or SVEN_RS04970 or SVEN_RS27655 or SVEN_RS35775 or SVEN_RS32075 or SVEN_RS31765 | -
ACACT3r: acetyl-CoA C-acyltransferase (hexanoyl-CoA) (r) | Hexanoyl-CoA (n-C6:0CoA) + Acetyl-CoA <-> 3-Oxooctanoyl-CoA + CoA | cytoplasm | 2.3.1.9 | SVEN_RS04315 or SVEN_RS28910 or SVEN_RS08175 or SVEN_RS25060 or SVEN_RS34080 or SVEN_RS13995 or SVEN_RS31770 or SVEN_RS10045 or SVEN_RS04315 or SVEN_RS08175 or SVEN_RS25060 or SVEN_RS34080 or SVEN_RS13995 or SVEN_RS10045 | -
HACD3: 3-hydroxyacyl-CoA dehydrogenase (3-oxooctanoyl-CoA) | H+ + NADH + 3-Oxooctanoyl-CoA <-> NAD+ + (S)-3-Hydroxyoctanoyl-CoA | cytoplasm | 1.1.1.211, 1.1.1.35 | SVEN_RS05795 or SVEN_RS24990 or SVEN_RS17830 or SVEN_RS31270 or SVEN_RS28905 or SVEN_RS31775 | -
ECOAH3: 3-hydroxyacyl-CoA dehydratase (3-hydroxyoctanoyl-CoA) | (S)-3-Hydroxyoctanoyl-CoA <-> trans-Oct-2-enoyl-CoA + H2O | cytoplasm | 4.2.1.17, 4.2.1.74 | SVEN_RS05795 or SVEN_RS24990 or SVEN_RS17830 or SVEN_RS31270 or SVEN_RS28905 or SVEN_RS31775 | -
ACOAD3f: acyl-CoA dehydrogenase (octanoyl-CoA) | FAD + Octanoyl-CoA (n-C8:0CoA) <-> trans-Oct-2-enoyl-CoA + FADH2 | cytoplasm | 1.3.3.6, 1.3.8.7, 1.3.8.8 | SVEN_RS06385 or SVEN_RS06325 or SVEN_RS00810 or SVEN_RS12640 or SVEN_RS33535 or SVEN_RS35775 or SVEN_RS01600 or SVEN_RS06385 or SVEN_RS26530 or SVEN_RS18555 or SVEN_RS12600 or SVEN_RS29565 or SVEN_RS03955 or SVEN_RS31240 or SVEN_RS29605 or SVEN_RS28810 or SVEN_RS20805 or SVEN_RS12640 or SVEN_RS01505 or SVEN_RS04970 or SVEN_RS27655 or SVEN_RS35775 or SVEN_RS32075 or SVEN_RS31765 | -
ACACT4r: acetyl-CoA C-acyltransferase (octanoyl-CoA) (r) | Acetyl-CoA + Octanoyl-CoA (n-C8:0CoA) <-> 3-Oxodecanoyl-CoA + CoA | cytoplasm | 2.3.1.16, 2.3.1.9 | SVEN_RS04315 or SVEN_RS28910 or SVEN_RS08175 or SVEN_RS25060 or SVEN_RS34080 or SVEN_RS13995 or SVEN_RS31770 or SVEN_RS10045 or SVEN_RS04315 or SVEN_RS08175 or SVEN_RS25060 or SVEN_RS34080 or SVEN_RS13995 or SVEN_RS10045 | -
HACD4: 3-hydroxyacyl-CoA dehydrogenase (3-oxodecanoyl-CoA) | NADH + 3-Oxodecanoyl-CoA + H+ <-> NAD+ + (S)-3-Hydroxydecanoyl-CoA | cytoplasm | 1.1.1.211, 1.1.1.35 | SVEN_RS05795 or SVEN_RS24990 or SVEN_RS17830 or SVEN_RS31270 or SVEN_RS28905 or SVEN_RS31775 | -
ECOAH4: 3-hydroxyacyl-CoA dehydratase (3-hydroxydecanoyl-CoA) | (S)-3-Hydroxydecanoyl-CoA <-> trans-Dec-2-enoyl-CoA + H2O | cytoplasm | 4.2.1.17, 4.2.1.74 | SVEN_RS05795 or SVEN_RS24990 or SVEN_RS17830 or SVEN_RS31270 or SVEN_RS28905 or SVEN_RS31775 | -
ACOAD4f: acyl-CoA dehydrogenase (decanoyl-CoA) | Decanoyl-CoA (n-C10:0CoA) + FAD <-> FADH2 + trans-Dec-2-enoyl-CoA | cytoplasm | 1.3.99.3 | SVEN_RS06385 or SVEN_RS06325 or SVEN_RS00810 or SVEN_RS12640 or SVEN_RS33535 or SVEN_RS35775 or SVEN_RS01600 or SVEN_RS06385 or SVEN_RS26530 or SVEN_RS18555 or SVEN_RS12600 or SVEN_RS29565 or SVEN_RS03955 or SVEN_RS31240 or SVEN_RS29605 or SVEN_RS28810 or SVEN_RS20805 or SVEN_RS12640 or SVEN_RS01505 or SVEN_RS04970 or SVEN_RS27655 or SVEN_RS35775 or SVEN_RS32075 or SVEN_RS31765 | -
ACACT5r: acetyl-CoA C-acyltransferase (decanoyl-CoA) (r) | Acetyl-CoA + Decanoyl-CoA (n-C10:0CoA) <-> 3-Oxododecanoyl-CoA + CoA | cytoplasm | 2.3.1.9 | SVEN_RS04315 or SVEN_RS28910 or SVEN_RS08175 or SVEN_RS25060 or SVEN_RS34080 or SVEN_RS13995 or SVEN_RS31770 or SVEN_RS10045 or SVEN_RS04315 or SVEN_RS08175 or SVEN_RS25060 or SVEN_RS34080 or SVEN_RS13995 or SVEN_RS10045 | -
HACD5: 3-hydroxyacyl-CoA dehydrogenase (3-oxododecanoyl-CoA) | H+ + NADH + 3-Oxododecanoyl-CoA <-> (S)-3-Hydroxydodecanoyl-CoA + NAD+ | cytoplasm | 1.1.1.211, 1.1.1.35 | SVEN_RS05795 or SVEN_RS24990 or SVEN_RS17830 or SVEN_RS31270 or SVEN_RS28905 or SVEN_RS31775 | -
ECOAH5: 3-hydroxyacyl-CoA dehydratase (3-hydroxydodecanoyl-CoA) | (S)-3-Hydroxydodecanoyl-CoA <-> trans-Dodec-2-enoyl-CoA + H2O | cytoplasm | 4.2.1.17, 4.2.1.74 | SVEN_RS05795 or SVEN_RS24990 or SVEN_RS17830 or SVEN_RS31270 or SVEN_RS28905 or SVEN_RS31775 | -
ACOAD5f: acyl-CoA dehydrogenase (dodecanoyl-CoA) | FAD + Dodecanoyl-CoA (n-C12:0CoA) <-> FADH2 + trans-Dodec-2-enoyl-CoA | cytoplasm | 1.3.3.6, 1.3.8.7, 1.3.8.8 | SVEN_RS06385 or SVEN_RS06325 or SVEN_RS00810 or SVEN_RS12640 or SVEN_RS33535 or SVEN_RS35775 or SVEN_RS01600 or SVEN_RS06385 or SVEN_RS26530 or SVEN_RS18555 or SVEN_RS12600 or SVEN_RS29565 or SVEN_RS03955 or SVEN_RS31240 or SVEN_RS29605 or SVEN_RS28810 or SVEN_RS20805 or SVEN_RS12640 or SVEN_RS01505 or SVEN_RS04970 or SVEN_RS27655 or SVEN_RS35775 or SVEN_RS32075 or SVEN_RS31765 | -
ACACT6r: acetyl-CoA C-acyltransferase (dodecanoyl-CoA) (r) | Acetyl-CoA + Dodecanoyl-CoA (n-C12:0CoA) <-> CoA + 3-Oxotetradecanoyl-CoA | cytoplasm | 2.3.1.16, 2.3.1.9 | SVEN_RS04315 or SVEN_RS28910 or SVEN_RS08175 or SVEN_RS25060 or SVEN_RS34080 or SVEN_RS13995 or SVEN_RS31770 or SVEN_RS10045 or SVEN_RS04315 or SVEN_RS08175 or SVEN_RS25060 or SVEN_RS34080 or SVEN_RS13995 or SVEN_RS10045 | -
HACD6: 3-hydroxyacyl-CoA dehydrogenase (3-oxotetradecanoyl-CoA) | H+ + NADH + 3-Oxotetradecanoyl-CoA <-> NAD+ + (S)-3-Hydroxytetradecanoyl-CoA | cytoplasm | 1.1.1.211, 1.1.1.35 | SVEN_RS05795 or SVEN_RS24990 or SVEN_RS17830 or SVEN_RS31270 or SVEN_RS28905 or SVEN_RS31775 | -
ECOAH6: 3-hydroxyacyl-CoA dehydratase (3-hydroxytetradecanoyl-CoA) | (S)-3-Hydroxytetradecanoyl-CoA <-> trans-Tetradec-2-enoyl-CoA + H2O | cytoplasm | 4.2.1.17, 4.2.1.74 | SVEN_RS05795 or SVEN_RS24990 or SVEN_RS17830 or SVEN_RS31270 or SVEN_RS28905 or SVEN_RS31775 | -
ACOAD6f: acyl-CoA dehydrogenase (tetradecanoyl-CoA) | FAD + Tetradecanoyl-CoA (n-C14:0CoA) <-> FADH2 + trans-Tetradec-2-enoyl-CoA | cytoplasm | 1.3.3.6, 1.3.8.7, 1.3.8.8 | SVEN_RS06385 or SVEN_RS06325 or SVEN_RS00810 or SVEN_RS12640 or SVEN_RS33535 or SVEN_RS35775 or SVEN_RS01600 or SVEN_RS06385 or SVEN_RS26530 or SVEN_RS18555 or SVEN_RS12600 or SVEN_RS29565 or SVEN_RS03955 or SVEN_RS31240 or SVEN_RS29605 or SVEN_RS28810 or SVEN_RS20805 or SVEN_RS12640 or SVEN_RS01505 or SVEN_RS04970 or SVEN_RS27655 or SVEN_RS35775 or SVEN_RS32075 or SVEN_RS31765 | -
CTECOAI6: 3-cis-2-trans-enoyl-CoA isomerase | Tetradecenoyl-CoA (n-C14:1CoA) <-> trans-Tetradec-2-enoyl-CoA | cytoplasm | 5.3.3.8 | SVEN_RS05795 or SVEN_RS24990 or SVEN_RS17830 or SVEN_RS31270 or SVEN_RS28905 or SVEN_RS31775 | -
ACACT7r: acetyl-CoA C-acyltransferase (tetradecanoyl-CoA) (r) | Acetyl-CoA + Tetradecanoyl-CoA (n-C14:0CoA) <-> CoA + 3-Oxohexadecanoyl-CoA | cytoplasm | 2.3.1.155, 2.3.1.16, 2.3.1.9 | SVEN_RS04315 or SVEN_RS28910 or SVEN_RS08175 or SVEN_RS25060 or SVEN_RS34080 or SVEN_RS13995 or SVEN_RS31770 or SVEN_RS10045 or SVEN_RS04315 or SVEN_RS08175 or SVEN_RS25060 or SVEN_RS34080 or SVEN_RS13995 or SVEN_RS10045 | -
HACD7: 3-hydroxyacyl-CoA dehydrogenase (3-oxohexadecanoyl-CoA) | NADH + 3-Oxohexadecanoyl-CoA + H+ <-> NAD+ + (S)-3-Hydroxyhexadecanoyl-CoA | cytoplasm | 1.1.1.211, 1.1.1.35 | SVEN_RS05795 or SVEN_RS24990 or SVEN_RS17830 or SVEN_RS31270 or SVEN_RS28905 or SVEN_RS31775 | -
ECOAH7: 3-hydroxyacyl-CoA dehydratase (3-hydroxyhexadecanoyl-CoA) | (S)-3-Hydroxyhexadecanoyl-CoA <-> trans-Hexadec-2-enoyl-CoA + H2O | cytoplasm | 4.2.1.17, 4.2.1.74 | SVEN_RS05795 or SVEN_RS24990 or SVEN_RS17830 or SVEN_RS31270 or SVEN_RS28905 or SVEN_RS31775 | -
ACOAD7f: acyl-CoA dehydrogenase (hexadecanoyl-CoA) | Palmitoyl-CoA (n-C16:0CoA) + FAD <-> trans-Hexadec-2-enoyl-CoA + FADH2 | cytoplasm | 1.3.3.6, 1.3.8.7, 1.3.8.8 | SVEN_RS06385 or SVEN_RS06325 or SVEN_RS00810 or SVEN_RS12640 or SVEN_RS33535 or SVEN_RS35775 or SVEN_RS01600 or SVEN_RS06385 or SVEN_RS26530 or SVEN_RS18555 or SVEN_RS12600 or SVEN_RS29565 or SVEN_RS03955 or SVEN_RS31240 or SVEN_RS29605 or SVEN_RS28810 or SVEN_RS20805 or SVEN_RS12640 or SVEN_RS01505 or SVEN_RS04970 or SVEN_RS27655 or SVEN_RS35775 or SVEN_RS32075 or SVEN_RS31765 | -
CTECOAI7: 3-cis-2-trans-enoyl-CoA isomerase | Hexadecenoyl-CoA (n-C16:1CoA) <-> trans-Hexadec-2-enoyl-CoA | cytoplasm | 5.3.3.8 | SVEN_RS05795 or SVEN_RS24990 or SVEN_RS17830 or SVEN_RS31270 or SVEN_RS28905 or SVEN_RS31775 | -
ACCOAC: acetyl-CoA carboxylase | ATP + Acetyl-CoA + Bicarbonate -> Malonyl-CoA + Phosphate + H+ + ADP | cytoplasm | 6.4.1.2 | SCO2445 or (SVEN_RS22800 and SVEN_RS20800 and SVEN_RS12630 and SVEN_RS12625 and SVEN_RS22830 and SVEN_RS20795 and SVEN_RS25900 and SVEN_RS29720 and SCO5536) or SVEN_RS22800 or SVEN_RS20800 or SVEN_RS12630 | -
MCOATA: Malonyl-CoA-ACP transacylase | acyl carrier protein + Malonyl-CoA <-> Malonyl-[acyl-carrier protein] + CoA | cytoplasm | 2.3.1.-, 2.3.1.0, 2.3.1.39 | (SVEN_RS10840 and SVEN_RS10850) or SCO0549 or SCO1267 or SCO1272 | -
KAS14: beta-ketoacyl-ACP synthase | Malonyl-[acyl-carrier protein] + H+ + Acetyl-ACP -> CO2 + Acetoacetyl-ACP + acyl carrier protein | cytoplasm | 2.3.1.-, 2.3.1.179, 2.3.1.180 | SVEN_RS10855 or SVEN_RS30915 or SVEN_RS33660 or SVEN_RS30710 or SVEN_RS10855 or SVEN_RS33655 or SVEN_RS30915 or SVEN_RS29670 or SVEN_RS33660 or SVEN_RS29650 or SVEN_RS30710 | -
2MBCOATA: 2-Methyl-butanoyl-CoA-ACP transacylase | 2-Methylbutanoyl-CoA + acyl carrier protein <-> Ante-isovaleryl-ACP (ante-iso-C5:0ACP) + CoA | cytoplasm | - | SVEN_RS31530 or SVEN_RS17070 or SVEN_RS10845 or (SVEN_RS10850 and SVEN_RS31530 and SVEN_RS17070 and SVEN_RS30700 and SVEN_RS10845) or SCO0549 or SCO1267 or SCO1272 | -
ACOATA: Acetyl-CoA ACP transacylase | Acetyl-CoA + acyl carrier protein <-> CoA + Acetyl-ACP | cytoplasm | 2.3.1.-, 2.3.1.179, 2.3.1.180 | SVEN_RS31530 or SVEN_RS17070 or SVEN_RS10845 or (SVEN_RS10850 and SVEN_RS31530 and SVEN_RS17070 and SVEN_RS30700 and SVEN_RS10845) or SCO0549 or SCO1267 or SCO1272 | -
BCOATA: Butyryl-CoA-ACP transacylase | acyl carrier protein + Butanoyl-CoA <-> CoA + Butyryl-ACP (n-C4:0ACP) | cytoplasm | - | SVEN_RS31530 or SVEN_RS17070 or SVEN_RS10845 or (SVEN_RS10850 and SVEN_RS31530 and SVEN_RS17070 and SVEN_RS30700 and SVEN_RS10845) or SCO0549 or SCO1267 or SCO1272 | -
IBCOATA: Isobutiryl-CoA-ACP transacylase | acyl carrier protein + Isobutyryl-CoA <-> Isobutyryl-ACP (iso-C4:0ACP) + CoA | cytoplasm | - | SVEN_RS31530 or SVEN_RS17070 or SVEN_RS10845 or (SVEN_RS10850 and SVEN_RS31530 and SVEN_RS17070 and SVEN_RS30700 and SVEN_RS10845) or SCO0549 or SCO1267 or SCO1272 | -
IVCOATA: Isovaleryl-CoA-ACP transacylase | Isovaleryl-CoA + acyl carrier protein <-> Isovaleryl-ACP (iso-C5:0ACP) + CoA | cytoplasm | - | SVEN_RS31530 or SVEN_RS17070 or SVEN_RS10845 or (SVEN_RS10850 and SVEN_RS31530 and SVEN_RS17070 and SVEN_RS30700 and SVEN_RS10845) or SCO0549 or SCO1267 or SCO1272 | -
PCOATA: Propionyl-CoA-ACP transacylase | Propanoyl-CoA + acyl carrier protein <-> Propionyl-ACP (n-C3:0ACP) + CoA | cytoplasm | - | SVEN_RS31530 or SVEN_RS17070 or SVEN_RS10845 or (SVEN_RS10850 and SVEN_RS31530 and SVEN_RS17070 and SVEN_RS30700 and SVEN_RS10845) or SCO0549 or SCO1267 or SCO1272 | -
KAS15: beta-ketoacyl-ACP synthase (2) | Malonyl-[acyl-carrier protein] + H+ + Acetyl-CoA -> CO2 + CoA + Acetoacetyl-ACP | cytoplasm | 2.3.1.180 | SVEN_RS31530 or SVEN_RS17070 or SVEN_RS10845 or (SVEN_RS10850 and SVEN_RS31530 and SVEN_RS17070 and SVEN_RS30700 and SVEN_RS10845) or SCO0549 or SCO1267 or SCO1272 | -
MACPD: Malonyl-ACP decarboxylase | H+ + Malonyl-[acyl-carrier protein] -> CO2 + Acetyl-ACP | cytoplasm | 2.3.1, 4.1.1.87 | SVEN_RS10855 or SVEN_RS30915 or SVEN_RS33660 or SVEN_RS30710 | -
ACOAD1f: acyl-CoA dehydrogenase (butanoyl-CoA) | FAD + Butanoyl-CoA <-> FADH2 + Crotonoyl-CoA | cytoplasm | 1.3.3.6, 1.3.8.1, 1.3.8.7 | SVEN_RS06385 or SVEN_RS06325 or SVEN_RS00810 or SVEN_RS12640 or SVEN_RS33535 or SVEN_RS35775 or SVEN_RS01600 or SVEN_RS06385 or SVEN_RS26530 or SVEN_RS18555 or SVEN_RS12600 or SVEN_RS29565 or SVEN_RS03955 or SVEN_RS31240 or SVEN_RS29605 or SVEN_RS28810 or SVEN_RS20805 or SVEN_RS12640 or SVEN_RS01505 or SVEN_RS04970 or SVEN_RS27655 or SVEN_RS35775 or SVEN_RS32075 or SVEN_RS31765 | -
ACOAD8f: acyl-CoA dehydrogenase (octadecanoyl-CoA) | FAD + Stearoyl-CoA (n-C18:0CoA) <-> trans-Octadec-2-enoyl-CoA + FADH2 | cytoplasm | - | SVEN_RS06385 or SVEN_RS06325 or SVEN_RS00810 or SVEN_RS12640 or SVEN_RS33535 or SVEN_RS35775 or SVEN_RS01600 or SVEN_RS06385 or SVEN_RS26530 or SVEN_RS18555 or SVEN_RS12600 or SVEN_RS29565 or SVEN_RS03955 or SVEN_RS31240 or SVEN_RS29605 or SVEN_RS28810 or SVEN_RS20805 or SVEN_RS12640 or SVEN_RS01505 or SVEN_RS04970 or SVEN_RS27655 or SVEN_RS35775 or SVEN_RS32075 or SVEN_RS31765 | -
CTECOAI8: 3-cis-2-trans-enoyl-CoA isomerase | Octadecenoyl-CoA (n-C18:1CoA) <-> trans-Octadec-2-enoyl-CoA | cytoplasm | 5.3.3.8 | SVEN_RS05795 or SVEN_RS24990 or SVEN_RS17830 or SVEN_RS31270 or SVEN_RS28905 or SVEN_RS31775 | -
ECOAH8: 3-hydroxyacyl-CoA dehydratase (3-hydroxyoctadecanoyl-CoA) | (S)-3-Hydroxyoctadecanoyl-CoA <-> trans-Octadec-2-enoyl-CoA + H2O | cytoplasm | 4.2.1.134, 4.2.1.17 | SVEN_RS05795 or SVEN_RS24990 or SVEN_RS17830 or SVEN_RS31270 or SVEN_RS28905 or SVEN_RS31775 | -
HACD8: 3-hydroxyacyl-CoA dehydrogenase (3-oxooctadecanoyl-CoA) | H+ + 3-Oxooctadecanoyl-CoA + NADH <-> NAD+ + (S)-3-Hydroxyoctadecanoyl-CoA | cytoplasm | 1.1.1.35 | SVEN_RS05795 or SVEN_RS24990 or SVEN_RS17830 or SVEN_RS31270 or SVEN_RS28905 or SVEN_RS31775 | -